RECON4_modified (SysBioChalmers/EnzymeConstrained_humanModels): Carnitine shuttle (cytosolic)
Organism: an organism or community that the file does not name
57 reactions and 3 genes.

1. HMR_2591, EC 2.3.1.21
   CoA + O-acetylcarnitine ⇌ acetyl-CoA + L-carnitine  (cytosol)
   Genes: CPT1A or CPT1C or CPT1B

2. HMR_0159, EC 2.3.1.21
   butyryl-CoA + L-carnitine ⇌ CoA + O-butanoylcarnitine  (cytosol)
   Genes: CPT1A or CPT1C or CPT1B

3. HMR_2594, EC 2.3.1.21
   CoA + O-propanoylcarnitine ⇌ L-carnitine + propanoyl-CoA  (cytosol)
   Genes: CPT1A or CPT1C or CPT1B

4. HMR_2599, EC 2.3.1.21
   CoA + malonyl-carnitin ⇌ L-carnitine + malonyl-CoA  (cytosol)
   Genes: CPT1A or CPT1C or CPT1B

5. Carnitine O-Palmitoyltransferase (HMR_2602), EC 2.3.1.21
   CoA + dodecanoylcarnitine ⇌ lauroyl-CoA + L-carnitine  (cytosol)
   Genes: CPT1A or CPT1C or CPT1B

6. HMR_2605, EC 2.3.1.21
   CoA + tridecanoylcarnitine ⇌ L-carnitine + tridecanoyl-CoA  (cytosol)
   Genes: CPT1A or CPT1C or CPT1B

7. Carnitine O-Palmitoyltransferase (HMR_2608), EC 2.3.1.21
   CoA + tetradecanoylcarnitine ⇌ L-carnitine + myristoyl-CoA  (cytosol)
   Genes: CPT1A or CPT1C or CPT1B

8. Carnitine O-Palmitoyltransferase (HMR_2611), EC 2.3.1.21
   (9E)-tetradecenoyl-CoA + L-carnitine ⇌ CoA + tetradecenoylcarnitine(5)  (cytosol)
   Genes: CPT1A or CPT1C or CPT1B

9. HMR_2614, EC 2.3.1.21
   (7Z)-tetradecenoyl-CoA + L-carnitine ⇌ CoA + tetradecenoylcarnitine(7)  (cytosol)
   Genes: CPT1A or CPT1C or CPT1B

10. Carnitine O-Palmitoyltransferase (HMR_2620), EC 2.3.1.21
   5-tetradecenoyl-CoA + L-carnitine ⇌ CoA + tetradecenoylcarnitine(9)  (cytosol)
   Genes: CPT1A or CPT1C or CPT1B

11. HMR_2623, EC 2.3.1.21
   CoA + pentadecanoylcarnitine ⇌ L-carnitine + pentadecanoyl-CoA  (cytosol)
   Genes: CPT1A or CPT1C or CPT1B

12. HMR_2626, EC 2.3.1.21
   CoA + L-palmitoylcarnitine ⇌ L-carnitine + palmitoyl-CoA  (cytosol)
   Genes: CPT1A or CPT1C or CPT1B

13. Carnitine O-Palmitoyltransferase (HMR_2633), EC 2.3.1.21
   7-hexadecenoyl-CoA + L-carnitine ⇌ CoA + hexadecenoylcarnitine(9)  (cytosol)
   Genes: CPT1A or CPT1C or CPT1B

14. HMR_2636, EC 2.3.1.21
   CoA + palmitoleoyl-carnitine ⇌ L-carnitine + palmitoleoyl-CoA  (cytosol)
   Genes: CPT1A or CPT1C or CPT1B

15. HMR_2642, EC 2.3.1.21
   CoA + heptadecanoylcarnitine ⇌ heptadecanoyl-CoA + L-carnitine  (cytosol)
   Genes: CPT1A or CPT1C or CPT1B

16. Carnitine O-Palmitoyltransferase (HMR_2648), EC 2.3.1.21
   (10Z)-heptadecenoyl-CoA + L-carnitine ⇌ CoA + heptadecenoylcarnitine(7)  (cytosol)
   Genes: CPT1A or CPT1C or CPT1B

17. Carnitine O-Palmitoyltransferase (HMR_2651), EC 2.3.1.21
   9-heptadecenoyl-CoA + L-carnitine ⇌ CoA + heptadecenoylcarnitine(8)  (cytosol)
   Genes: CPT1A or CPT1C or CPT1B

18. HMR_2654, EC 2.3.1.21
   CoA + stearoylcarnitine ⇌ L-carnitine + stearoyl-CoA  (cytosol)
   Genes: CPT1A or CPT1C or CPT1B

19. Carnitine O-Palmitoyltransferase (HMR_2657), EC 2.3.1.21
   (13Z)-octadecenoyl-CoA + L-carnitine ⇌ CoA + octadecenoylcarnitine(5)  (cytosol)
   Genes: CPT1A or CPT1C or CPT1B

20. HMR_2660, EC 2.3.1.21
   CoA + octadecenoylcarnitine(7) ⇌ cis-vaccenoyl-CoA + L-carnitine  (cytosol)
   Genes: CPT1A or CPT1C or CPT1B

21. HMR_2663, EC 2.3.1.21
   CoA + L-oleoylcarnitine ⇌ L-carnitine + oleoyl-CoA  (cytosol)
   Genes: CPT1A or CPT1C or CPT1B

22. Carnitine O-Palmitoyltransferase (HMR_2666), EC 2.3.1.21
   (9E)-octadecenoyl-CoA + L-carnitine ⇌ (9E)-octadecenoylcarnitine + CoA  (cytosol)
   Genes: CPT1A or CPT1C or CPT1B

23. Carnitine O-Palmitoyltransferase (HMR_2669), EC 2.3.1.21
   (7Z)-octadecenoyl-CoA + L-carnitine ⇌ CoA + octadecenoylcarnitine(11)  (cytosol)
   Genes: CPT1A or CPT1C or CPT1B

24. HMR_2672, EC 2.3.1.21
   (6Z,9Z)-octadecadienoyl-CoA + L-carnitine ⇌ (6Z,9Z)-octadecadienoylcarnitine + CoA  (cytosol)
   Genes: CPT1A or CPT1C or CPT1B

25. Carnitine O-Palmitoyltransferase (HMR_2675), EC 2.3.1.21
   CoA + nonadecanoylcarnitine ⇌ L-carnitine + nonadecanoyl-CoA  (cytosol)
   Genes: CPT1A or CPT1C or CPT1B

26. HMR_2678, EC 2.3.1.21
   CoA + eicosanoylcarnitine ⇌ eicosanoyl-CoA + L-carnitine  (cytosol)
   Genes: CPT1A or CPT1C or CPT1B

27. Carnitine O-Palmitoyltransferase (HMR_2681), EC 2.3.1.21
   (13Z)-eicosenoyl-CoA + L-carnitine ⇌ CoA + eicosenoylcarnitine(7)  (cytosol)
   Genes: CPT1A or CPT1C or CPT1B

28. Carnitine O-Palmitoyltransferase (HMR_2684), EC 2.3.1.21
   (11Z)-eicosenoyl-CoA + L-carnitine ⇌ CoA + eicosenoylcarnitine(9)  (cytosol)
   Genes: CPT1A or CPT1C or CPT1B

29. Carnitine O-Palmitoyltransferase (HMR_2687), EC 2.3.1.21
   9-eicosenoyl-CoA + L-carnitine ⇌ CoA + eicosenoylcarnitine(11)  (cytosol)
   Genes: CPT1A or CPT1C or CPT1B

30. Carnitine O-Palmitoyltransferase (HMR_2690), EC 2.3.1.21
   (8Z,11Z)-eicosadienoyl-CoA + L-carnitine ⇌ (8Z,11Z)-eicosadienoylcarnitine + CoA  (cytosol)
   Genes: CPT1A or CPT1C or CPT1B

31. Carnitine O-Palmitoyltransferase (HMR_2693), EC 2.3.1.21
   (5Z,8Z,11Z)-eicosatrienoyl-CoA + L-carnitine ⇌ (5Z,8Z,11Z)-eicosatrienoylcarnitine + CoA  (cytosol)
   Genes: CPT1A or CPT1C or CPT1B

32. Carnitine O-Palmitoyltransferase (HMR_2699), EC 2.3.1.21
   CoA + heneicosanoylcarnitine ⇌ heneicosanoyl-CoA + L-carnitine  (cytosol)
   Genes: CPT1A or CPT1C or CPT1B

33. Carnitine O-Palmitoyltransferase (HMR_2702), EC 2.3.1.21
   CoA + docosanoylcarnitine ⇌ docosanoyl-CoA + L-carnitine  (cytosol)
   Genes: CPT1A or CPT1C or CPT1B

34. Carnitine O-Palmitoyltransferase (HMR_2705), EC 2.3.1.21
   (13Z)-docosenoyl-CoA + L-carnitine ⇌ CoA + docosenoylcarnitine  (cytosol)
   Genes: CPT1A or CPT1C or CPT1B

35. Carnitine O-Palmitoyltransferase (HMR_2708), EC 2.3.1.21
   (11Z)-docosenoyl-CoA + L-carnitine ⇌ CoA + docosenoylcarnitine(11)  (cytosol)
   Genes: CPT1A or CPT1C or CPT1B

36. Carnitine O-Palmitoyltransferase (HMR_2711), EC 2.3.1.21
   CoA + octadecatrienoylcarnitine ⇌ L-carnitine + linolenoyl-CoA  (cytosol)
   Genes: CPT1A or CPT1C or CPT1B

37. HMR_2714, EC 2.3.1.21
   (6Z,9Z,12Z,15Z)-octadecatetraenoyl-CoA + L-carnitine ⇌ (6Z,9Z,12Z,15Z)-octadecatetraenoylcarnitine + CoA  (cytosol)
   Genes: CPT1A or CPT1C or CPT1B

38. HMR_2717, EC 2.3.1.21
   (8Z,11Z,14Z,17Z)-eicosatetraenoyl-CoA + L-carnitine ⇌ (8Z,11Z,14Z,17Z)-eicosatetraenoylcarnitine + CoA  (cytosol)
   Genes: CPT1A or CPT1C or CPT1B

39. HMR_2720, EC 2.3.1.21
   (5Z,8Z,11Z,14Z,17Z)-eicosapentaenoyl-CoA + L-carnitine ⇌ (5Z,8Z,11Z,14Z,17Z)-eicosapentaenoylcarnitine + CoA  (cytosol)
   Genes: CPT1A or CPT1C or CPT1B

40. HMR_2726, EC 2.3.1.21
   (7Z,10Z,13Z,16Z,19Z)-docosapentaenoyl-CoA + L-carnitine ⇌ (7Z,10Z,13Z,16Z,19Z)-docosapentaenoylcarnitine + CoA  (cytosol)
   Genes: CPT1A or CPT1C or CPT1B

41. HMR_2730, EC 2.3.1.21
   (4Z,7Z,10Z,13Z,16Z,19Z)-docosahexaenoyl-CoA + L-carnitine ⇌ CoA + docosahexaenoylcarnitine  (cytosol)
   Genes: CPT1A or CPT1C or CPT1B

42. Carnitine O-Palmitoyltransferase (HMR_2733), EC 2.3.1.21
   (11Z,14Z,17Z)-eicosatrienoyl-CoA + L-carnitine ⇌ (11Z,14Z,17Z)-eicosatrienoylcarnitine + CoA  (cytosol)
   Genes: CPT1A or CPT1C or CPT1B

43. Carnitine O-Palmitoyltransferase (HMR_2736), EC 2.3.1.21
   13,16,19-docosatrienoyl-CoA + L-carnitine ⇌ 13,16,19-docosatrienoylcarnitine + CoA  (cytosol)
   Genes: CPT1A or CPT1C or CPT1B

44. Carnitine O-Palmitoyltransferase (HMR_2739), EC 2.3.1.21
   10,13,16,19-docosatetraenoyl-CoA + L-carnitine ⇌ 10,13,16,19-docosatetraenoylcarnitine + CoA  (cytosol)
   Genes: CPT1A or CPT1C or CPT1B

45. HMR_2742, EC 2.3.1.21
   CoA + linoleic-carnitine ⇌ L-carnitine + linoleoyl-CoA  (cytosol)
   Genes: CPT1A or CPT1C or CPT1B

46. HMR_2746, EC 2.3.1.21
   CoA + gamma-linolenoylcarnitine ⇌ gamma-linolenoyl-CoA + L-carnitine  (cytosol)
   Genes: CPT1A or CPT1C or CPT1B

47. HMR_2752, EC 2.3.1.21
   CoA + eicosatrienoylcarnitine ⇌ dihomo-gamma-linolenoyl-CoA + L-carnitine  (cytosol)
   Genes: CPT1A or CPT1C or CPT1B

48. HMR_2755, EC 2.3.1.21
   arachidonyl-carnitine + CoA ⇌ arachidonyl-CoA + L-carnitine  (cytosol)
   Genes: CPT1A or CPT1C or CPT1B

49. HMR_2759, EC 2.3.1.21
   (7Z,10Z,13Z,16Z)-docosatetraenoyl-CoA + L-carnitine ⇌ CoA + ocosatetraenoylcarnitine  (cytosol)
   Genes: CPT1A or CPT1C or CPT1B

50. HMR_2762, EC 2.3.1.21
   (4Z,7Z,10Z,13Z,16Z)-docosapentaenoyl-CoA + L-carnitine ⇌ (4Z,7Z,10Z,13Z,16Z)-docosapentaenoylcarnitine + CoA  (cytosol)
   Genes: CPT1A or CPT1C or CPT1B

51. Carnitine O-Palmitoyltransferase (HMR_2768), EC 2.3.1.21
   (11Z,14Z)-eicosadienoyl-CoA + L-carnitine ⇌ CoA + eicosadienoylcarnitine  (cytosol)
   Genes: CPT1A or CPT1C or CPT1B

52. Carnitine O-Palmitoyltransferase (HMR_2771), EC 2.3.1.21
   (13Z,16Z)-docosadienoyl-CoA + L-carnitine ⇌ (13Z,16Z)-docosadienoylcarnitine + CoA  (cytosol)
   Genes: CPT1A or CPT1C or CPT1B

53. Carnitine O-Palmitoyltransferase (HMR_2774), EC 2.3.1.21
   10,13,16-docosatrienoyl-CoA + L-carnitine ⇌ 10,13,16-docosatrienoylcarnitine + CoA  (cytosol)
   Genes: CPT1A or CPT1C or CPT1B

54. HMR_2877, EC 2.3.1.21
   12,15,18,21-tetracosatetraenoyl-CoA + L-carnitine ⇌ 12,15,18,21-tetracosatetraenoylcarnitine + CoA  (cytosol)
   Genes: CPT1A or CPT1C or CPT1B

55. HMR_3032, EC 2.3.1.21
   CoA + L-octanoylcarnitine ⇌ L-carnitine + octanoyl-CoA  (cytosol)
   Genes: CPT1A or CPT1C or CPT1B

56. HMR_3521
   4(R),8-dimethyl-nonanoyl-CoA + L-carnitine ⇌ 4,8-dimethylnonanoylcarnitine + CoA  (cytosol)

57. HMR_8419
   2(S),6-dimethyl-heptanoyl-CoA + L-carnitine ⇌ 2,6-dimethylheptanoyl-carnitine + CoA  (cytosol)

Genes: CPT1A, CPT1C, CPT1B